# Cardiolipin Biosynthesis CL(i-13:0/19:0/24:0/a-25:0) (SMP0328108, PW333797)

Organism: Mus musculus
Category: Metabolite Pathway / Metabolic
Propagated by homology from PW247348

## Summary
Cardiolipin (CL) is an important component of the inner mitochondrial membrane where it constitutes about 20% of the total lipid composition. It is essential for the optimal function of numerous enzymes that are involved in mitochondrial energy metabolism (Wikipedia). Cardiolipin biosynthesis occurs mainly in the mitochondria, but there also exists an alternative synthesis route for CDP-diacylglycerol that takes place in the endoplasmic reticulum. This second route may supplement this pathway. All membrane-localized enzymes are coloured dark green in the image. First, dihydroxyacetone phosphate (or glycerone phosphate) from glycolysis is used by the cytosolic enzyme glycerol-3-phosphate dehydrogenase [NAD(+)] to synthesize sn-glycerol 3-phosphate. Second, the mitochondrial outer membrane enzyme glycerol-3-phosphate acyltransferase esterifies an acyl-group to the sn-1 position of sn-glycerol 3-phosphate to form 1-acyl-sn-glycerol 3-phosphate (lysophosphatidic acid or LPA). Third, the enzyme 1-acyl-sn-glycerol-3-phosphate acyltransferase converts LPA into phosphatidic acid (PA or 1,2-diacyl-sn-glycerol 3-phosphate) by esterifying an acyl-group to the sn-2 position of the glycerol backbone. PA is then transferred to the inner mitochondrial membrane to continue cardiolipin synthesis. Fourth, magnesium-dependent phosphatidate cytidylyltransferase catalyzes the conversion of PA into CDP-diacylglycerol. Fifth, CDP-diacylglycerol--glycerol-3-phosphate 3-phosphatidyltransferase synthesizes phosphatidylglycerophosphate (PGP). Sixth, phosphatidylglycerophosphatase and protein-tyrosine phosphatase dephosphorylates PGP to form phosphatidylglycerol (PG). Last, cardiolipin synthase catalyzes the synthesis of cardiolipin by transferring a phosphatidyl group from a second CDP-diacylglycerol to PG. It requires a divalent metal cation cofactor.

## Reactions among these elements
1. Dihydroxyacetone phosphate + NADH => Glycerol 3-phosphate + NAD; catalysed by Glycerol-3-phosphate dehydrogenase [NAD(+)], cytoplasmic (Gpd1)
2. Isotridecanoyl-CoA + Glycerol 3-phosphate => Coenzyme A + LysoPA(i-13:0/0:0); catalysed by Glycerol-3-phosphate acyltransferase

## Proteins
Glycerol-3-phosphate dehydrogenase [NAD(+)], cytoplasmic (Gpd1, P13707); Glycerol-3-phosphate dehydrogenase [NAD(+)], cytoplasmic (Gpd1, Q5DTS5); 1-Acyl-sn-glycerol-3-phosphate acyltransferase epsilon (Agpat5, Q9D1E8); 1-acyl-sn-glycerol-3-phosphate acyltransferase epsilon (Agpat5, Q8CGN6); Phosphatidate cytidylyltransferase 2 (Cds2, Q99L43); Phosphatidate cytidylyltransferase 2 (Cds2, Q6NSU1); CDP-diacylglycerol--glycerol-3-phosphate 3-phosphatidyltransferase, mitochondrial (Pgs1, Q8BHF7); CDP-diacylglycerol--glycerol-3-phosphate 3-phosphatidyltransferase, mitochondrial (Pgs1, Q8R4R7); Phosphatidylglycerophosphatase and protein-tyrosine phosphatase 1 (Ptpmt1, Q66GT5); Phosphatidylglycerophosphatase and protein-tyrosine phosphatase 1 (Ptpmt1, Q9D622); Glycerol-3-phosphate acyltransferase; Cardiolipin synthase

## Genes in the diagram
Gpam, Crls1

## Metabolites
Coenzyme A; Cytidine monophosphate; Cytidine triphosphate; Dihydroxyacetone phosphate; Glycerol 3-phosphate; Hydrogen Ion; Isotridecanoyl-CoA; LysoPA(i-13:0/0:0); NAD; NADH; Nonadecanoyl-CoA; PG(16:0/16:0); Phosphate; Pyrophosphate; Water

## References
PMID 3027100, PMID 3755721, PMID 3015943, PMID 1721057, PMID 16682971, PMID 16141072